diphthamide biosynthesis I (archaea) in Phytophthora infestans
Subsystem of phaeogem Phytophthora infestans, a genome-scale metabolic model of Phytophthora infestans. It holds 3 reactions and 8 genes.

- S-adenosyl-L-methionine + an L-histidine-[translation elongation factor 2] -> a 2-[(3S)-3-amino-3-carboxypropyl]-L-histidine-[translation elongation factor 2] + S-methyl-5'-thioadenosine + H+ in the cytosol. RXN-11371, encoded by (PITG_14846T0 and PITG_14847T0) or (PITG_12187T0) or (PITG_02431T0 and PITG_21852T0) or (PITG_01143T0).
- 3 S-adenosyl-L-methionine + a 2-[(3S)-3-amino-3-carboxypropyl]-L-histidine-[translation elongation factor 2] -> a diphthine-[translation elongation factor 2] + 3 S-adenosyl-L-homocysteine + 3 H+ in the cytosol. diphthine synthase, encoded by PITG_11907T0.
- a diphthine-[translation elongation factor 2] + ammonium + ATP -> H+ + a diphthamide-[translation elongation factor 2] + AMP + diphosphate in the cytosol. diphthamide synthase, encoded by PITG_00939T0.

Genes: PITG_00939T0, PITG_14846T0, PITG_14847T0, PITG_12187T0, PITG_02431T0, PITG_21852T0, PITG_01143T0, PITG_11907T0